A KEGG organism pathway
Organism: Methylotenera versatilis (Prokaryotes > Bacteria > Betaproteobacteria > Methylotenera) (part 4 of 6)
Projected from a reference pathway through KEGG orthologs, so not all of it need apply to this organism.

Reaction sequence 56:
6) 5-Amino-6-(1-D-ribitylamino)uracil + L-3,4-Dihydroxybutan-2-one 4-phosphate <=> 6,7-Dimethyl-8-(D-ribityl)lumazine. 5-Amino-6-(1-D-ribitylamino)uracil + L-3,4-Dihydroxybutan-2-one 4-phosphate <=> 6,7-Dimethyl-8-(D-ribityl)lumazine + 2 H2O + Orthophosphate (R04457, EC 2.5.1.78). Catalysed by 6,7-dimethyl-8-ribityllumazine synthase: M301_0507.
7) 6,7-Dimethyl-8-(D-ribityl)lumazine <=> Riboflavin. 2 6,7-Dimethyl-8-(D-ribityl)lumazine <=> Riboflavin + 5-Amino-6-(1-D-ribitylamino)uracil (R00066, EC 2.5.1.9). Catalysed by riboflavin synthase: M301_0656.
8) Riboflavin <=> FMN. ATP + Riboflavin <=> ADP + FMN (R00549, EC 2.7.1.26). Catalysed by riboflavin kinase / FMN adenylyltransferase: M301_0538.
9) FMN <=> FAD. ATP + FMN <=> Diphosphate + FAD (R00161, EC 2.7.7.2). Catalysed by riboflavin kinase / FMN adenylyltransferase: M301_0538.

Reaction sequence 57 (genes listed for only part of it):
1) Chorismate <=> 4-Hydroxybenzoate. 4-Hydroxybenzoate + Pyruvate <=> Chorismate (R01302, EC 4.1.3.40). Catalysed by chorismate lyase: M301_0089; chorismate lyase / 3-hydroxybenzoate synthase: M301_2326.
2) 4-Hydroxybenzoate + all-trans-Polyprenyl diphosphate <=> 4-Hydroxy-3-polyprenylbenzoate. all-trans-Polyprenyl diphosphate + 4-Hydroxybenzoate <=> 4-Hydroxy-3-polyprenylbenzoate + Diphosphate (R05000, EC 2.5.1.39). Catalysed by 4-hydroxybenzoate polyprenyltransferase: M301_0090.
3) 4-Hydroxy-3-polyprenylbenzoate <=> 2-Polyprenylphenol. Reaction R04985. No gene is listed for this step.
4) 2-Polyprenylphenol <=> 2-Polyprenyl-6-hydroxyphenol. 2-Polyprenylphenol + NADPH + H+ + Oxygen <=> 2-Polyprenyl-6-hydroxyphenol + NADP+ + H2O (R08768, EC 1.14.13.240). Catalysed by 2-polyprenylphenol 6-hydroxylase: M301_0600.
5) 2-Polyprenyl-6-hydroxyphenol <=> 2-Polyprenyl-6-methoxyphenol. 2-Polyprenyl-6-hydroxyphenol + S-Adenosyl-L-methionine <=> 2-Polyprenyl-6-methoxyphenol + S-Adenosyl-L-homocysteine (R08769, EC 2.1.1.222). Catalysed by 2-polyprenyl-6-hydroxyphenyl methylase / 3-demethylubiquinone-9 3-methyltransferase: M301_0956.
6) 2-Polyprenyl-6-methoxyphenol <=> 2-Methoxy-6-all-trans-polyprenyl-1,4-benzoquinol. 2-Polyprenyl-6-methoxyphenol + Oxygen <=> 2-Methoxy-6-all-trans-polyprenyl-1,4-benzoquinol + H2O (R12658, EC 1.14.13.-). Catalysed by 2-octaprenyl-6-methoxyphenol hydroxylase: M301_0599.
7) 2-Methoxy-6-all-trans-polyprenyl-1,4-benzoquinol <=> 5-Methoxy-2-methyl-3-(all-trans-polyprenyl)benzene-1,4-diol. S-Adenosyl-L-methionine + 2-Methoxy-6-all-trans-polyprenyl-1,4-benzoquinol <=> S-Adenosyl-L-homocysteine + 5-Methoxy-2-methyl-3-(all-trans-polyprenyl)benzene-1,4-diol (R09737, EC 2.1.1.201). Catalysed by demethylmenaquinone methyltransferase / 2-methoxy-6-polyprenyl-1,4-benzoquinol methylase: M301_2098.
8) 5-Methoxy-2-methyl-3-(all-trans-polyprenyl)benzene-1,4-diol <=> 3-Demethylubiquinol. 5-Methoxy-2-methyl-3-(all-trans-polyprenyl)benzene-1,4-diol + Reduced acceptor + Oxygen <=> 3-Demethylubiquinol + Acceptor + H2O (R12067, EC 1.14.99.60). Catalysed by 3-demethoxyubiquinol 3-hydroxylase: M301_0426.
9) 3-Demethylubiquinol <=> Ubiquinol. S-Adenosyl-L-methionine + 3-Demethylubiquinol <=> S-Adenosyl-L-homocysteine + Ubiquinol (R12657, EC 2.1.1.64). Catalysed by 2-polyprenyl-6-hydroxyphenyl methylase / 3-demethylubiquinone-9 3-methyltransferase: M301_0956.

Reaction sequence 58 (genes listed for only part of it):
1) D-Glyceraldehyde 3-phosphate + Pyruvate <=> 1-Deoxy-D-xylulose 5-phosphate. Pyruvate + D-Glyceraldehyde 3-phosphate <=> 1-Deoxy-D-xylulose 5-phosphate + CO2 (R05636, EC 2.2.1.7). Catalysed by 1-deoxy-D-xylulose-5-phosphate synthase: M301_0616.
2) 1-Deoxy-D-xylulose 5-phosphate <=> 2-C-Methyl-D-erythritol 4-phosphate. 2-C-Methyl-D-erythritol 4-phosphate + NADP+ <=> 1-Deoxy-D-xylulose 5-phosphate + NADPH + H+ (R05688, EC 1.1.1.267). Catalysed by 1-deoxy-D-xylulose-5-phosphate reductoisomerase: M301_1318.
3) 2-C-Methyl-D-erythritol 4-phosphate <=> 4-(Cytidine 5'-diphospho)-2-C-methyl-D-erythritol. 2-C-Methyl-D-erythritol 4-phosphate + CTP <=> 4-(Cytidine 5'-diphospho)-2-C-methyl-D-erythritol + Diphosphate (R05633, EC 2.7.7.60). Catalysed by 2-C-methyl-D-erythritol 4-phosphate cytidylyltransferase: M301_1580.
4) 4-(Cytidine 5'-diphospho)-2-C-methyl-D-erythritol <=> 2-Phospho-4-(cytidine 5'-diphospho)-2-C-methyl-D-erythritol. 4-(Cytidine 5'-diphospho)-2-C-methyl-D-erythritol + ATP <=> 2-Phospho-4-(cytidine 5'-diphospho)-2-C-methyl-D-erythritol + ADP (R05634, EC 2.7.1.148). Catalysed by 4-diphosphocytidyl-2-C-methyl-D-erythritol kinase: M301_2109.
5) 2-Phospho-4-(cytidine 5'-diphospho)-2-C-methyl-D-erythritol <=> 2-C-Methyl-D-erythritol 2,4-cyclodiphosphate. 2-Phospho-4-(cytidine 5'-diphospho)-2-C-methyl-D-erythritol <=> 2-C-Methyl-D-erythritol 2,4-cyclodiphosphate + CMP (R05637, EC 4.6.1.12). Catalysed by 2-C-methyl-D-erythritol 2,4-cyclodiphosphate synthase: M301_1579.
6) 2-C-Methyl-D-erythritol 2,4-cyclodiphosphate <=> 1-Hydroxy-2-methyl-2-butenyl 4-diphosphate. 2-C-Methyl-D-erythritol 2,4-cyclodiphosphate + 2 Reduced ferredoxin <=> 1-Hydroxy-2-methyl-2-butenyl 4-diphosphate + H2O + 2 Oxidized ferredoxin (R08689, EC 1.17.7.1). Catalysed by (E)-4-hydroxy-3-methylbut-2-enyl-diphosphate synthase: M301_0918. Alternatively: 1-Hydroxy-2-methyl-2-butenyl 4-diphosphate + H2O + Oxidized flavodoxin <=> 2-C-Methyl-D-erythritol 2,4-cyclodiphosphate + Reduced flavodoxin (R10859, EC 1.17.7.3). Catalysed by (E)-4-hydroxy-3-methylbut-2-enyl-diphosphate synthase: M301_0918.
7) 1-Hydroxy-2-methyl-2-butenyl 4-diphosphate <=> Isopentenyl diphosphate. 1-Hydroxy-2-methyl-2-butenyl 4-diphosphate + 2 Reduced ferredoxin + 2 H+ <=> Isopentenyl diphosphate + 2 Oxidized ferredoxin + H2O (R05884, EC 1.17.7.4). Catalysed by 4-hydroxy-3-methylbut-2-en-1-yl diphosphate reductase: M301_2625.
8) Isopentenyl diphosphate <=> Dimethylallyl diphosphate. Reaction R01123. No gene is listed for this step.

Reaction sequence 59:
1) L-Glutamine <=> Carbamoyl phosphate. 2 ATP + L-Glutamine + HCO3- + H2O <=> 2 ADP + Orthophosphate + L-Glutamate + Carbamoyl phosphate (R00575, EC 6.3.5.5). Catalysed by carbamoyl-phosphate synthase large subunit: M301_1998; carbamoyl-phosphate synthase small subunit: M301_2000.
2) Carbamoyl phosphate <=> N-Carbamoyl-L-aspartate. Carbamoyl phosphate + L-Aspartate <=> Orthophosphate + N-Carbamoyl-L-aspartate (R01397, EC 2.1.3.2). Catalysed by aspartate carbamoyltransferase catalytic subunit: M301_0651.
3) N-Carbamoyl-L-aspartate <=> (S)-Dihydroorotate. (S)-Dihydroorotate + H2O <=> N-Carbamoyl-L-aspartate (R01993, EC 3.5.2.3). Catalysed by dihydroorotase: M301_0650, M301_2433.
4) (S)-Dihydroorotate <=> Orotate. (S)-Dihydroorotate + Quinone <=> Orotate + Hydroquinone (R01868, EC 1.3.5.2). Catalysed by dihydroorotate dehydrogenase: M301_2362.
5) Orotate + 5-Phospho-alpha-D-ribose 1-diphosphate <=> Orotidine 5'-phosphate. Orotidine 5'-phosphate + Diphosphate <=> Orotate + 5-Phospho-alpha-D-ribose 1-diphosphate (R01870, EC 2.4.2.10). Catalysed by orotate phosphoribosyltransferase: M301_2596.
6) Orotidine 5'-phosphate <=> UMP. Orotidine 5'-phosphate <=> UMP + CO2 (R00965, EC 4.1.1.23). Catalysed by orotidine-5'-phosphate decarboxylase: M301_1617.

Reaction sequence 60 (genes listed for only part of it):
1) Sulfur-carrier protein <=> Adenylyl-[sulfur-carrier protein]. Reaction R07459. No gene is listed for this step.
2) Adenylyl-[sulfur-carrier protein] <=> Thiocarboxy-[sulfur-carrier protein]. Reaction R07461. No gene is listed for this step.
3) New starting compound: Glycine <=> Iminoglycine. Glycine + Oxygen <=> Iminoglycine + Hydrogen peroxide (R07463, EC 1.4.3.19). Catalysed by glycine oxidase: M301_0237.
4) 1-Deoxy-D-xylulose 5-phosphate + Iminoglycine + Thiocarboxy-[sulfur-carrier protein] <=> 2-[(2R,5Z)-2-Carboxy-4-methylthiazol-5(2H)-ylidene]ethyl phosphate. 1-Deoxy-D-xylulose 5-phosphate + Iminoglycine + Thiocarboxy-[sulfur-carrier protein] <=> 2-[(2R,5Z)-2-Carboxy-4-methylthiazol-5(2H)-ylidene]ethyl phosphate + Sulfur-carrier protein + 2 H2O (R10247, EC 2.8.1.10). Catalysed by thiazole synthase: M301_2654.
5) 2-[(2R,5Z)-2-Carboxy-4-methylthiazol-5(2H)-ylidene]ethyl phosphate <=> 2-(2-Carboxy-4-methylthiazol-5-yl)ethyl phosphate. Reaction R09977. No gene is listed for this step.
6) New starting compound: Aminoimidazole ribotide <=> 4-Amino-2-methyl-5-(phosphooxymethyl)pyrimidine. Aminoimidazole ribotide + S-Adenosyl-L-methionine <=> 4-Amino-2-methyl-5-(phosphooxymethyl)pyrimidine + 5'-Deoxyadenosine + L-Methionine + Formate + CO (R03472, EC 4.1.99.17). Catalysed by phosphomethylpyrimidine synthase: M301_2739.
7) 4-Amino-2-methyl-5-(phosphooxymethyl)pyrimidine <=> 4-Amino-5-hydroxymethyl-2-methylpyrimidine diphosphate. ATP + 4-Amino-2-methyl-5-(phosphooxymethyl)pyrimidine <=> ADP + 4-Amino-5-hydroxymethyl-2-methylpyrimidine diphosphate (R04509, EC 2.7.4.7). Catalysed by hydroxymethylpyrimidine/phosphomethylpyrimidine kinase: M301_2768.
8) 4-Amino-5-hydroxymethyl-2-methylpyrimidine diphosphate + 2-(2-Carboxy-4-methylthiazol-5-yl)ethyl phosphate <=> Thiamin monophosphate. 4-Amino-5-hydroxymethyl-2-methylpyrimidine diphosphate + 2-(2-Carboxy-4-methylthiazol-5-yl)ethyl phosphate <=> Thiamin monophosphate + Diphosphate + CO2 (R10712, EC 2.5.1.3). Catalysed by thiamine-phosphate pyrophosphorylase: M301_2767.
9) Thiamin monophosphate <=> Thiamin diphosphate. ATP + Thiamin monophosphate <=> ADP + Thiamin diphosphate (R00617, EC 2.7.4.16). Catalysed by thiamine-monophosphate kinase: M301_2175.

Reaction sequence 61 (genes listed for only part of it):
1) L-Valine <=> 3-Methyl-2-oxobutanoic acid. Reaction R01214 (M301_2151), as in step 5 of reaction sequence 4.
2) 3-Methyl-2-oxobutanoic acid <=> 2-Dehydropantoate. 5,10-Methylenetetrahydrofolate + 3-Methyl-2-oxobutanoic acid + H2O <=> Tetrahydrofolate + 2-Dehydropantoate (R01226, EC 2.1.2.11). Catalysed by 3-methyl-2-oxobutanoate hydroxymethyltransferase: M301_2158.
3) 2-Dehydropantoate <=> (R)-Pantoate. Reaction R02472. No gene is listed for this step.
4) New starting compound: L-Aspartate <=> beta-Alanine. L-Aspartate <=> beta-Alanine + CO2 (R00489, EC 4.1.1.11). Catalysed by aspartate 1-decarboxylase: M301_2160.
5) (R)-Pantoate + beta-Alanine <=> Pantothenate. ATP + (R)-Pantoate + beta-Alanine <=> AMP + Diphosphate + Pantothenate (R02473, EC 6.3.2.1). Catalysed by pantoate--beta-alanine ligase: M301_2159.

Reaction sequence 62 (genes listed for only part of it):
1) D-Erythrose 4-phosphate <=> 4-Phospho-D-erythronate. Reaction R01825. No gene is listed for this step.
2) 4-Phospho-D-erythronate <=> 2-Oxo-3-hydroxy-4-phosphobutanoate. Reaction R04210. No gene is listed for this step.
3) 2-Oxo-3-hydroxy-4-phosphobutanoate <=> O-Phospho-4-hydroxy-L-threonine. O-Phospho-4-hydroxy-L-threonine + 2-Oxoglutarate <=> 2-Oxo-3-hydroxy-4-phosphobutanoate + L-Glutamate (R05085, EC 2.6.1.52). Catalysed by phosphoserine aminotransferase: M301_1187.
4) O-Phospho-4-hydroxy-L-threonine <=> 2-Amino-3-oxo-4-phosphonooxybutyrate. O-Phospho-4-hydroxy-L-threonine + NAD+ <=> 2-Amino-3-oxo-4-phosphonooxybutyrate + NADH + H+ (R05681, EC 1.1.1.262). Catalysed by 4-hydroxythreonine-4-phosphate dehydrogenase: M301_0593.
5) 2-Amino-3-oxo-4-phosphonooxybutyrate <=> 3-Amino-2-oxopropyl phosphate. 2-Amino-3-oxo-4-phosphonooxybutyrate <=> 3-Amino-2-oxopropyl phosphate + CO2 (R07406, EC 1.1.1.262). Catalysed by 4-hydroxythreonine-4-phosphate dehydrogenase: M301_0593.
6) 3-Amino-2-oxopropyl phosphate <=> Pyridoxine phosphate. 3-Amino-2-oxopropyl phosphate + 1-Deoxy-D-xylulose 5-phosphate <=> Pyridoxine phosphate + Orthophosphate + 2 H2O (R05838, EC 2.6.99.2). Catalysed by pyridoxine 5-phosphate synthase: M301_1941.
7) Pyridoxine phosphate <=> Pyridoxal phosphate. Reaction R00278. No gene is listed for this step.

Reaction sequence 63 (genes listed for only part of it):
1) AMP <=> IMP. Reaction R00181. No gene is listed for this step.
2) IMP <=> Inosine. IMP + H2O <=> Inosine + Orthophosphate (R01126, EC 3.1.3.5). Catalysed by 5'/3'-nucleotidase: M301_1883.
3) From the substrate of step 1: AMP <=> Adenosine. AMP + H2O <=> Adenosine + Orthophosphate (R00183, EC 3.1.3.5). Catalysed by 5'/3'-nucleotidase: M301_1883.
4) Adenosine <=> Inosine. Adenosine + H2O <=> Inosine + Ammonia (R01560, EC 3.5.4.4). Catalysed by purine-nucleoside/S-methyl-5'-thioadenosine phosphorylase / adenosine deaminase: M301_0929.
5) Inosine <=> Hypoxanthine. Inosine + Orthophosphate <=> Hypoxanthine + alpha-D-Ribose 1-phosphate (R01863, EC 2.4.2.1). Catalysed by purine-nucleoside/S-methyl-5'-thioadenosine phosphorylase / adenosine deaminase: M301_0929; purine/pyrimidine-nucleoside phosphorylase: M301_1167.
6) Hypoxanthine <=> Xanthine. Reaction R01768 or R01769. No gene is listed for this step.
7) Xanthine <=> Urate. Reaction R02103 or R02107. No gene is listed for this step.

Reaction sequence 64 (genes listed for only part of it):
1) D-Glyceraldehyde 3-phosphate <=> (5-Formylfuran-3-yl)methyl phosphate. (5-Formylfuran-3-yl)methyl phosphate + Orthophosphate + 2 H2O <=> 2 D-Glyceraldehyde 3-phosphate (R10935, EC 4.2.3.153). Catalysed by (5-formylfuran-3-yl)methyl phosphate synthase: M301_0953.
2) (5-Formylfuran-3-yl)methyl phosphate <=> [5-(Aminomethyl)furan-3-yl]methyl phosphate. Reaction R11038. No gene is listed for this step.
3) [5-(Aminomethyl)furan-3-yl]methyl phosphate <=> [5-(Aminomethyl)furan-3-yl]methyl diphosphate. [5-(Aminomethyl)furan-3-yl]methyl phosphate + ATP <=> [5-(Aminomethyl)furan-3-yl]methyl diphosphate + ADP (R11039, EC 2.7.4.31). Catalysed by 5-(aminomethyl)-3-furanmethanol phosphate kinase: M301_1541.
4) New starting compound: L-Tyrosine <=> Tyramine. Reaction R00736. No gene is listed for this step.
5) Tyramine <=> gamma-Glutamyltyramine. ATP + Tyramine + L-Glutamate <=> ADP + Orthophosphate + gamma-Glutamyltyramine (R10902, EC 6.3.4.24). Catalysed by tyramine---L-glutamate ligase: M301_1544.
6) [5-(Aminomethyl)furan-3-yl]methyl diphosphate + gamma-Glutamyltyramine <=> (4-{4-[2-(gamma-L-Glutamylamino)ethyl]phenoxymethyl}furan-2-yl)methanamine. [5-(Aminomethyl)furan-3-yl]methyl diphosphate + gamma-Glutamyltyramine <=> (4-{4-[2-(gamma-L-Glutamylamino)ethyl]phenoxymethyl}furan-2-yl)methanamine + Diphosphate (R11040, EC 2.5.1.131). Catalysed by (4-(4-[2-(gamma-L-glutamylamino)ethyl]phenoxymethyl)furan-2-yl)methanamine synthase: M301_1543.

Reaction sequence 65:
1) Chorismate <=> Prephenate (R01715, EC 5.4.99.5). Catalysed by chorismate mutase / prephenate dehydratase: M301_1188.
2) Prephenate <=> 3-(4-Hydroxyphenyl)pyruvate. Prephenate + NAD+ <=> 3-(4-Hydroxyphenyl)pyruvate + CO2 + NADH + H+ (R01728, EC 1.3.1.12). Catalysed by prephenate dehydrogenase: M301_1611.
3) 3-(4-Hydroxyphenyl)pyruvate <=> L-Tyrosine. L-Tyrosine + 2-Oxoglutarate <=> 3-(4-Hydroxyphenyl)pyruvate + L-Glutamate (R00734, EC 2.6.1.1, 2.6.1.9). Catalysed by aspartate aminotransferase: M301_1439; histidinol-phosphate aminotransferase: M301_0303, M301_1189.

Reaction sequence 66 (genes listed for only part of it):
1) L-Glutamate <=> 4-Aminobutanoate. Reaction R00261. No gene is listed for this step.
2) 4-Aminobutanoate <=> Succinate semialdehyde. 4-Aminobutanoate + 2-Oxoglutarate <=> Succinate semialdehyde + L-Glutamate (R01648, EC 2.6.1.19). Catalysed by 4-aminobutyrate aminotransferase: M301_1071; 4-aminobutyrate aminotransferase / (S)-3-amino-2-methylpropionate transaminase / 5-aminovalerate transaminase: M301_1785.
3) Succinate semialdehyde <=> Succinate. Succinate semialdehyde + NAD+ + H2O <=> Succinate + NADH + H+ (R00713, EC 1.2.1.16). Catalysed by succinate-semialdehyde dehydrogenase / glutarate-semialdehyde dehydrogenase: M301_1069. Alternatively: Succinate semialdehyde + NADP+ + H2O <=> Succinate + NADPH + H+ (R00714, EC 1.2.1.16, 1.2.1.79). Catalysed by succinate-semialdehyde dehydrogenase / glutarate-semialdehyde dehydrogenase: M301_1069.

Reaction sequence 67 (genes listed for only part of it):
1) L-Arginine <=> Agmatine. L-Arginine <=> Agmatine + CO2 (R00566, EC 4.1.1.19). Catalysed by arginine decarboxylase: M301_1109.
2) Agmatine <=> Putrescine. Agmatine + H2O <=> Putrescine + Urea (R01157, EC 3.5.3.11). Catalysed by agmatinase: M301_1048.
3) New starting compound: S-Adenosyl-L-methionine <=> S-Adenosylmethioninamine. Reaction R00178. No gene is listed for this step.
4) S-Adenosylmethioninamine + Putrescine <=> Spermidine. S-Adenosylmethioninamine + Putrescine <=> 5'-Methylthioadenosine + Spermidine (R01920, EC 2.5.1.16). Catalysed by spermidine synthase: M301_1644.

Reaction sequence 68 (genes listed for only part of it):
1) Pyruvate <=> (R)-2-Methylmalate. Reaction R07399. No gene is listed for this step.
2) (R)-2-Methylmalate <=> 2-Methylmaleate. (R)-2-Methylmalate <=> 2-Methylmaleate + H2O (R03896, EC 4.2.1.35). Catalysed by 3-isopropylmalate/(R)-2-methylmalate dehydratase large subunit: M301_1169; 3-isopropylmalate/(R)-2-methylmalate dehydratase small subunit: M301_1171.
3) 2-Methylmaleate <=> D-erythro-3-Methylmalate. 2-Methylmaleate + H2O <=> D-erythro-3-Methylmalate (R03898, EC 4.2.1.35). Catalysed by 3-isopropylmalate/(R)-2-methylmalate dehydratase large subunit: M301_1169; 3-isopropylmalate/(R)-2-methylmalate dehydratase small subunit: M301_1171.
4) D-erythro-3-Methylmalate <=> 2-Oxobutanoate. 2-Oxobutanoate + CO2 + NADH + H+ <=> D-erythro-3-Methylmalate + NAD+ (R00994, EC 1.1.1.85). Catalysed by 3-isopropylmalate dehydrogenase: M301_1172.

Reaction sequence 69 (genes listed for only part of it):
1) 5-(2-Hydroxyethyl)-4-methylthiazole <=> 4-Methyl-5-(2-phosphooxyethyl)thiazole. Reaction R04448. No gene is listed for this step.
2) New starting compound: 4-Amino-5-hydroxymethyl-2-methylpyrimidine <=> 4-Amino-2-methyl-5-(phosphooxymethyl)pyrimidine. ATP + 4-Amino-5-hydroxymethyl-2-methylpyrimidine <=> ADP + 4-Amino-2-methyl-5-(phosphooxymethyl)pyrimidine (R03471, EC 2.7.1.49). Catalysed by hydroxymethylpyrimidine/phosphomethylpyrimidine kinase: M301_2768.
3) 4-Amino-2-methyl-5-(phosphooxymethyl)pyrimidine <=> 4-Amino-5-hydroxymethyl-2-methylpyrimidine diphosphate. Reaction R04509 (M301_2768), as in step 7 of reaction sequence 60.
4) 4-Amino-5-hydroxymethyl-2-methylpyrimidine diphosphate + 4-Methyl-5-(2-phosphooxyethyl)thiazole <=> Thiamin monophosphate. 4-Amino-5-hydroxymethyl-2-methylpyrimidine diphosphate + 4-Methyl-5-(2-phosphooxyethyl)thiazole <=> Diphosphate + Thiamin monophosphate (R03223, EC 2.5.1.3). Catalysed by thiamine-phosphate pyrophosphorylase: M301_2767.

Reaction sequence 70 (genes listed for only part of it):
1) 3-Phospho-D-glycerate <=> 3-Phosphonooxypyruvate. Reaction R01513. No gene is listed for this step.
2) 3-Phosphonooxypyruvate <=> O-Phospho-L-serine. O-Phospho-L-serine + 2-Oxoglutarate <=> 3-Phosphonooxypyruvate + L-Glutamate (R04173, EC 2.6.1.52). Catalysed by phosphoserine aminotransferase: M301_1187.
3) O-Phospho-L-serine <=> L-Serine. O-Phospho-L-serine + H2O <=> L-Serine + Orthophosphate (R00582, EC 3.1.3.3). Catalysed by phosphoserine phosphatase: M301_0797.

Reaction sequence 71 (genes listed for only part of it):
1) Dimethylallyl diphosphate + Isopentenyl diphosphate <=> Geranyl diphosphate. Dimethylallyl diphosphate + Isopentenyl diphosphate <=> Diphosphate + Geranyl diphosphate (R01658, EC 2.5.1.1). Catalysed by farnesyl diphosphate synthase: M301_0617.
2) Geranyl diphosphate + Isopentenyl diphosphate <=> trans,trans-Farnesyl diphosphate. Geranyl diphosphate + Isopentenyl diphosphate <=> Diphosphate + trans,trans-Farnesyl diphosphate (R02003, EC 2.5.1.10). Catalysed by farnesyl diphosphate synthase: M301_0617.
3) trans,trans-Farnesyl diphosphate + Isopentenyl diphosphate <=> Geranylgeranyl diphosphate. Reaction R02061. No gene is listed for this step.

Reaction sequence 72 (genes listed for only part of it):
1) L-Methionine <=> S-Adenosyl-L-methionine. Orthophosphate + Diphosphate + S-Adenosyl-L-methionine <=> ATP + L-Methionine + H2O (R00177, EC 2.5.1.6). Catalysed by S-adenosylmethionine synthetase: M301_0202.
2) S-Adenosyl-L-methionine <=> S-Adenosyl-L-homocysteine. Reaction R04858. No gene is listed for this step.
3) S-Adenosyl-L-homocysteine <=> L-Homocysteine. S-Adenosyl-L-homocysteine + H2O <=> Adenosine + L-Homocysteine (R00192, EC 3.13.2.1). Catalysed by adenosylhomocysteinase: M301_0204.
4) L-Serine + L-Homocysteine <=> L-Cystathionine. Reaction R01290. No gene is listed for this step.

Reaction sequence 73:
1) Starch <=> D-Glucose 1-phosphate. Starch + Orthophosphate <=> Amylose + D-Glucose 1-phosphate (R02111, EC 2.4.1.1). Catalysed by glycogen phosphorylase: M301_0785; 4-alpha-glucanotransferase: M301_1497.
2) D-Glucose 1-phosphate <=> D-Glucose 6-phosphate (R08639, EC 5.4.2.2). Catalysed by phosphoglucomutase: M301_1072.

Reaction sequence 74 (genes listed for only part of it):
1) GMP <=> Guanosine. GMP + H2O <=> Guanosine + Orthophosphate (R01227, EC 3.1.3.5). Catalysed by 5'/3'-nucleotidase: M301_1883.
2) Guanosine <=> Guanine. Guanosine + Orthophosphate <=> Guanine + alpha-D-Ribose 1-phosphate (R02147, EC 2.4.2.1). Catalysed by purine-nucleoside/S-methyl-5'-thioadenosine phosphorylase / adenosine deaminase: M301_0929; purine/pyrimidine-nucleoside phosphorylase: M301_1167.
3) Guanine <=> Xanthine. Reaction R01676. No gene is listed for this step.
4) Xanthine <=> Urate. Reaction R02103 or R02107. No gene is listed for this step.

Reaction sequence 75 (genes listed for only part of it):
1) UDP-N-acetyl-alpha-D-glucosamine <=> UDP-2-acetamido-4-dehydro-2,6-dideoxyglucose. Reaction R10266. No gene is listed for this step.
2) UDP-2-acetamido-4-dehydro-2,6-dideoxyglucose <=> UDP-2-acetamido-2,6-dideoxy-alpha-D-glucose. UDP-2-acetamido-4-dehydro-2,6-dideoxyglucose + NADPH + H+ <=> UDP-2-acetamido-2,6-dideoxy-alpha-D-glucose + NADP+ (R12556, EC 1.1.1.426). Catalysed by UDP-N-acetyl-alpha-D-quinovosamine dehydrogenase: M301_1254. Alternatively: UDP-2-acetamido-4-dehydro-2,6-dideoxyglucose + NADH + H+ <=> UDP-2-acetamido-2,6-dideoxy-alpha-D-glucose + NAD+ (R12760, EC 1.1.1.426). Catalysed by UDP-N-acetyl-alpha-D-quinovosamine dehydrogenase: M301_1254.

Further reactions:
- L-erythro-3-Methylmalyl-CoA <=> 2-Methylfumaryl-CoA. L-erythro-3-Methylmalyl-CoA <=> 2-Methylfumaryl-CoA + H2O (R05076, EC 4.2.1.148). Catalysed by 2-methylfumaryl-CoA hydratase: M301_0690.
- 2-Hydroxymuconate <=> gamma-Oxalocrotonate (R03966, EC 5.3.2.6). Catalysed by 4-oxalocrotonate tautomerase: M301_0709.
- 2-Hydroxy-5-methyl-cis,cis-muconate <=> 2-Oxo-5-methyl-cis-muconate (R05389, EC 5.3.2.6). Catalysed by 4-oxalocrotonate tautomerase: M301_0709.
- 2-Oxoglutarate <=> L-Glutamate. L-Glutamate + NADP+ + H2O <=> 2-Oxoglutarate + Ammonia + NADPH + H+ (R00248, EC 1.4.1.13). Catalysed by glutamate synthase (NADPH) large chain: M301_2765; glutamate synthase (NADPH) small chain: M301_2764.
- 5'-Methylthioadenosine <=> S-Methyl-5-thio-D-ribose 1-phosphate. 5'-Methylthioadenosine + Orthophosphate <=> Adenine + S-Methyl-5-thio-D-ribose 1-phosphate (R01402, EC 2.4.2.28). Catalysed by purine-nucleoside/S-methyl-5'-thioadenosine phosphorylase / adenosine deaminase: M301_0929.
- S-Methyl-5-thio-D-ribose 1-phosphate <=> S-Methyl-5-thio-D-ribulose 1-phosphate (R04420, EC 5.3.1.23). Catalysed by methylthioribose-1-phosphate isomerase: M301_1081.
- Cobyrinate <=> Cob(II)yrinate a,c diamide. Cobyrinate + 2 L-Glutamine + 2 ATP + 2 H2O <=> Cob(II)yrinate a,c diamide + 2 L-Glutamate + 2 ADP + 2 Orthophosphate (R05815, EC 6.3.5.11). Catalysed by cobyrinic acid a,c-diamide synthase: M301_0172.
- Geranylgeranyl diphosphate <=> Prephytoene diphosphate. 2 Geranylgeranyl diphosphate <=> Diphosphate + Prephytoene diphosphate (R02065, EC 2.5.1.32). Catalysed by 15-cis-phytoene synthase: M301_1428.
- Prephytoene diphosphate <=> 15-cis-Phytoene. Prephytoene diphosphate <=> Diphosphate + 15-cis-Phytoene (R04218, EC 2.5.1.32). Catalysed by 15-cis-phytoene synthase: M301_1428.
- 5-Aminopentanoate <=> 5-Oxopentanoate. 5-Aminopentanoate + 2-Oxoglutarate <=> 5-Oxopentanoate + L-Glutamate (R02274, EC 2.6.1.48). Catalysed by 4-aminobutyrate aminotransferase / (S)-3-amino-2-methylpropionate transaminase / 5-aminovalerate transaminase: M301_1785.
- 5-Oxopentanoate <=> Glutarate. 5-Oxopentanoate + NAD+ + H2O <=> Glutarate + NADH + H+ (R02401, EC 1.2.1.20). Catalysed by succinate-semialdehyde dehydrogenase / glutarate-semialdehyde dehydrogenase: M301_1069.
- Hydrogenobyrinate <=> Hydrogenobyrinate a,c diamide. Hydrogenobyrinate + 2 L-Glutamine + 2 ATP + 2 H2O <=> Hydrogenobyrinate a,c diamide + 2 Orthophosphate + 2 L-Glutamate + 2 ADP (R05224, EC 6.3.5.9). Catalysed by cobyrinic acid a,c-diamide synthase: M301_0172.
- 2-Phosphoglycolate <=> Glycolate. 2-Phosphoglycolate + H2O <=> Glycolate + Orthophosphate (R01334, EC 3.1.3.18). Catalysed by phosphoglycolate phosphatase: M301_1507, M301_2581.
- Glycolate + Oxygen <=> Glyoxylate + Hydrogen peroxide (R00475, EC 1.1.3.15). Catalysed by glycolate dehydrogenase iron-sulfur subunit: M301_0427.
- Glycine <=> Ammonia. Glycine + Tetrahydrofolate + NAD+ <=> 5,10-Methylenetetrahydrofolate + Ammonia + CO2 + NADH + H+ (R01221, EC 1.4.1.27). Catalysed by dihydrolipoyl dehydrogenase: M301_0676; glycine cleavage system H protein: M301_0279.
- Uridine <=> alpha-D-Ribose 1-phosphate. Uridine + Orthophosphate <=> Uracil + alpha-D-Ribose 1-phosphate (R01876, EC 2.4.2.2). Catalysed by purine/pyrimidine-nucleoside phosphorylase: M301_1167.
- D-Ribulose 1-phosphate <=> Glycerone phosphate. D-Ribulose 1-phosphate <=> Glycerone phosphate + Glycolaldehyde (R12696, EC 4.1.2.17). Catalysed by L-fuculose-phosphate aldolase: M301_1082.
- Demethylmenaquinol <=> Menaquinol. Demethylmenaquinol + S-Adenosyl-L-methionine <=> Menaquinol + S-Adenosyl-L-homocysteine (R09736, EC 2.1.1.163). Catalysed by demethylmenaquinone methyltransferase / 2-methoxy-6-polyprenyl-1,4-benzoquinol methylase: M301_2098.
- trans-Cinnamate <=> cis-3-(3-Carboxyethenyl)-3,5-cyclohexadiene-1,2-diol. trans-Cinnamate + Oxygen + NADH + H+ <=> cis-3-(3-Carboxyethenyl)-3,5-cyclohexadiene-1,2-diol + NAD+ (R06783, EC 1.14.12.19). Catalysed by 3-phenylpropionate/trans-cinnamate dioxygenase ferredoxin component: M301_0845.
- 3,4-Dihydroxy-L-phenylalanine <=> 4,5-seco-Dopa. 3,4-Dihydroxy-L-phenylalanine + Oxygen <=> 4,5-seco-Dopa (R08836, EC 1.13.11.-). Catalysed by 4,5-DOPA dioxygenase extradiol: M301_0930.
- Coproporphyrin III <=> Fe-coproporphyrin III. Fe-coproporphyrin III + 2 H+ <=> Coproporphyrin III + Fe2+ (R11329, EC 4.99.1.9). Catalysed by protoporphyrin/coproporphyrin ferrochelatase: M301_2009.
- L-Leucine <=> 4-Methyl-2-oxopentanoate. L-Leucine + 2-Oxoglutarate <=> 4-Methyl-2-oxopentanoate + L-Glutamate (R01090, EC 2.6.1.42). Catalysed by branched-chain amino acid aminotransferase: M301_2151.
- Oxaloacetate <=> L-Aspartate. L-Aspartate + 2-Oxoglutarate <=> Oxaloacetate + L-Glutamate (R00355, EC 2.6.1.1). Catalysed by aspartate aminotransferase: M301_1439.
- Pyruvate <=> L-Alanine. L-Alanine + 2-Oxoglutarate <=> Pyruvate + L-Glutamate (R00258, EC 2.6.1.2). Catalysed by alanine-synthesizing transaminase: M301_1098.
- CO2 <=> Formylmethanofuran. Formylmethanofuran + 2 Oxidized ferredoxin + H2O <=> Methanofuran + 2 Reduced ferredoxin + CO2 + 2 H+ (R03015, EC 1.2.7.12). Catalysed by formylmethanofuran dehydrogenase subunit A: M301_0912; formylmethanofuran dehydrogenase subunit B: M301_0913; formylmethanofuran dehydrogenase subunit C: M301_0909.
- Formylmethanofuran <=> 5-Formyl-5,6,7,8-tetrahydromethanopterin. Formylmethanofuran + 5,6,7,8-Tetrahydromethanopterin <=> Methanofuran + 5-Formyl-5,6,7,8-tetrahydromethanopterin (R03390, EC 2.3.1.101). Catalysed by formylmethanofuran--tetrahydromethanopterin N-formyltransferase: M301_0910.
- 5-Formyl-5,6,7,8-tetrahydromethanopterin <=> 5,10-Methenyltetrahydromethanopterin. 5,10-Methenyltetrahydromethanopterin + H2O <=> 5-Formyl-5,6,7,8-tetrahydromethanopterin + H+ (R03464, EC 3.5.4.27). Catalysed by methenyltetrahydromethanopterin cyclohydrolase: M301_1554.
- Anthraniloyl-CoA <=> 2-Methylquinolin-4-ol. Anthraniloyl-CoA + 2 Malonyl-CoA <=> 2-Methylquinolin-4-ol + 3 CO2 + 3 CoA (R12049, EC 2.3.1.-). Catalysed by acyl carrier protein: M301_1338, M301_2311.
- Indoleglycerol phosphate <=> Indole. Indoleglycerol phosphate <=> Indole + D-Glyceraldehyde 3-phosphate (R02340, EC 4.2.1.20). Catalysed by tryptophan synthase alpha chain: M301_1179; tryptophan synthase beta chain: M301_1178.
- Acetate <=> Acetyl-CoA. ATP + Acetate + CoA <=> AMP + Diphosphate + Acetyl-CoA (R00235, EC 6.2.1.1). Catalysed by acetyl-CoA synthetase: M301_0700, M301_1658.
- 5,10-Methylenetetrahydrofolate <=> 5-Methyltetrahydrofolate. 5-Methyltetrahydrofolate + NAD+ <=> 5,10-Methylenetetrahydrofolate + NADH + H+ (R07168, EC 1.5.1.54). Catalysed by methylenetetrahydrofolate reductase (NADH): M301_0206.
- 5-Aminopentanal <=> 5-Aminopentanoate. 5-Aminopentanal + NAD+ + H2O <=> 5-Aminopentanoate + NADH + H+ (R12215, EC 1.2.1.19). Catalysed by aminobutyraldehyde dehydrogenase: M301_1034.
- Thiamin monophosphate <=> Thiamine. Thiamin monophosphate + H2O <=> Thiamine + Orthophosphate (R02135, EC 3.1.3.1, 3.1.3.100). Catalysed by alkaline phosphatase: M301_0766; ribosome biogenesis GTPase / thiamine phosphate phosphatase: M301_1515.
- L-Histidine <=> Urocanate. L-Histidine <=> Urocanate + Ammonia (R01168, EC 4.3.1.3). Catalysed by histidine ammonia-lyase: M301_2088.
- N-Formyl-L-glutamate <=> L-Glutamate. N-Formyl-L-glutamate + H2O <=> Formate + L-Glutamate (R00525, EC 3.5.1.68). Catalysed by N-formylglutamate deformylase: M301_1422.
- L-Threonine <=> 2-Oxobutanoate. L-Threonine <=> 2-Oxobutanoate + Ammonia (R00996, EC 4.3.1.19). Catalysed by threonine dehydratase: M301_0181.
- 7,8-Dihydroneopterin 3'-triphosphate <=> 6-Pyruvoyltetrahydropterin. 7,8-Dihydroneopterin 3'-triphosphate <=> 6-Pyruvoyltetrahydropterin + Triphosphate (R04286, EC 4.2.3.12). Catalysed by 6-pyruvoyltetrahydropterin/6-carboxytetrahydropterin synthase: M301_1518.
- Ammonia <=> L-Glutamine. ATP + L-Glutamate + Ammonia <=> ADP + Orthophosphate + L-Glutamine (R00253, EC 6.3.1.2). Catalysed by glutamine synthetase: M301_1028, M301_1063, M301_1417, M301_2001, M301_2221.

This pathway is Metabolic pathways - Methylotenera versatilis.
KEGG pathway meh01100
